Pathway: Metabolic pathways - Lachnoanaerobaculum umeaense (part 3 of 4)
KEGG pathway lua01100
Organism: Lachnoanaerobaculum umeaense (Prokaryotes > Bacteria > Clostridia > Lachnoanaerobaculum)
The steps and any description are KEGG's general ones. This genome's genes are matched to them by orthology.

Further reactions
- Acetyl-CoA <=> Pyruvate. 2 Reduced ferredoxin + Acetyl-CoA + CO2 + 2 H+ <=> 2 Oxidized ferredoxin + Pyruvate + CoA (R01196, EC 1.2.7.1). Catalysed by pyruvate-ferredoxin/flavodoxin oxidoreductase: nifJ (D4A81_05530).
- Acetyl-CoA <=> Pyruvate. Pyruvate + CoA + Oxidized flavodoxin <=> Acetyl-CoA + CO2 + Reduced flavodoxin (R10866, EC 1.2.8.1). Catalysed by pyruvate-ferredoxin/flavodoxin oxidoreductase: nifJ.
- Pyruvate <=> Phosphoenolpyruvate. ATP + Pyruvate + Orthophosphate <=> AMP + Phosphoenolpyruvate + Diphosphate (R00206, EC 2.7.9.1). Catalysed by pyruvate, orthophosphate dikinase: D4A81_10370.
- (R)-3-Hydroxybutanoyl-CoA <=> Crotonoyl-CoA. (R)-3-Hydroxybutanoyl-CoA <=> Crotonoyl-CoA + H2O (R03027, EC 4.2.1.55). Catalysed by 3-hydroxybutyryl-CoA dehydratase: D4A81_03330.
- 2-Oxoglutarate <=> L-Glutamate. L-Glutamate + NADP+ + H2O <=> 2-Oxoglutarate + Ammonia + NADPH + H+ (R00248, EC 1.4.1.13, 1.4.1.4). Catalysed by glutamate dehydrogenase (NADP+): D4A81_02740; glutamate synthase (NADPH) small chain: D4A81_04540, gltA (D4A81_07780).
- D-Erythrose 4-phosphate + Glycerone phosphate <=> Sedoheptulose 1,7-bisphosphate. Sedoheptulose 1,7-bisphosphate <=> Glycerone phosphate + D-Erythrose 4-phosphate (R01829, EC 4.1.2.13). Catalysed by fructose-bisphosphate aldolase, class II: fba, D4A81_11570, D4A81_12735.
- Dihydropteroate <=> Dihydrofolate. ATP + Dihydropteroate + L-Glutamate <=> ADP + Orthophosphate + Dihydrofolate (R02237, EC 6.3.2.12, 6.3.2.17). Catalysed by dihydrofolate synthase / folylpolyglutamate synthase: D4A81_07725.
- Dihydrofolate <=> Tetrahydrofolate. Tetrahydrofolate + NAD+ <=> Dihydrofolate + NADH + H+ (R00936, EC 1.5.1.3). Catalysed by dihydrofolate reductase: D4A81_07795.
- Dihydrofolate <=> Tetrahydrofolate. Tetrahydrofolate + NADP+ <=> Dihydrofolate + NADPH + H+ (R00939, EC 1.5.1.3). Catalysed by dihydrofolate reductase: D4A81_07795.
- 5'-Methylthioadenosine <=> 5-Methylthio-D-ribose. 5'-Methylthioadenosine + H2O <=> Adenine + 5-Methylthio-D-ribose (R01401, EC 3.2.2.9). Catalysed by adenosylhomocysteine nucleosidase: D4A81_00965.
- 5'-Methylthioadenosine <=> S-Methyl-5-thio-D-ribose 1-phosphate. 5'-Methylthioadenosine + Orthophosphate <=> Adenine + S-Methyl-5-thio-D-ribose 1-phosphate (R01402, EC 2.4.2.28). Catalysed by purine-nucleoside/S-methyl-5'-thioadenosine phosphorylase / adenosine deaminase: pgeF.
- D-Glycerate <=> 2-Phospho-D-glycerate. D-Glycerate + ATP <=> 2-Phospho-D-glycerate + ADP (R08572, EC 2.7.1.165). Catalysed by glycerate 2-kinase: D4A81_04435.
- L-Glutamate <=> L-Glutamyl-tRNA(Glu). tRNA(Glu) + L-Glutamate + ATP <=> L-Glutamyl-tRNA(Glu) + Diphosphate + AMP (R05578, EC 6.1.1.17). Catalysed by glutamyl-tRNA synthetase: D4A81_06190.
- 2-Phosphoglycolate <=> Glycolate. 2-Phosphoglycolate + H2O <=> Glycolate + Orthophosphate (R01334, EC 3.1.3.18). Catalysed by phosphoglycolate phosphatase: D4A81_01630, D4A81_07970.
- Uridine <=> alpha-D-Ribose 1-phosphate. Uridine + Orthophosphate <=> Uracil + alpha-D-Ribose 1-phosphate (R01876, EC 2.4.2.3). Catalysed by uridine phosphorylase: udp (D4A81_07655).
- D-Ribulose 1-phosphate <=> Glycerone phosphate. D-Ribulose 1-phosphate <=> Glycerone phosphate + Glycolaldehyde (R12696, EC 4.1.2.17). Catalysed by L-fuculose-phosphate aldolase: D4A81_01695.
- Riboflavin <=> FMN. ATP + Riboflavin <=> ADP + FMN (R00549, EC 2.7.1.26). Catalysed by riboflavin kinase / FMN adenylyltransferase: D4A81_08420.
- FMN <=> FAD. ATP + FMN <=> Diphosphate + FAD (R00161, EC 2.7.7.2). Catalysed by riboflavin kinase / FMN adenylyltransferase: D4A81_08420.
- Adenylyl-[sulfur-carrier protein] <=> Thiocarboxy-[sulfur-carrier protein]. [Enzyme]-S-sulfanylcysteine + Adenylyl-[sulfur-carrier protein] + Reduced acceptor <=> AMP + Thiocarboxy-[sulfur-carrier protein] + [Enzyme]-cysteine + Acceptor (R07461, EC 2.8.1.4). Catalysed by tRNA uracil 4-sulfurtransferase: thiI (D4A81_02670).
- L-Tyrosine <=> Iminoglycine. L-Tyrosine + S-Adenosyl-L-methionine + Reduced acceptor <=> Iminoglycine + 4-Cresol + 5'-Deoxyadenosine + L-Methionine + Acceptor (R10246, EC 4.1.99.19). Catalysed by 2-iminoacetate synthase: hydG (D4A81_03570).
- D-Xylulose <=> D-Xylulose 5-phosphate. ATP + D-Xylulose <=> ADP + D-Xylulose 5-phosphate (R01639, EC 2.7.1.17). Catalysed by xylulokinase: xylB (D4A81_11040).
- (3S)-3-Hydroxyadipyl-CoA <=> 3-Oxoadipyl-CoA. (3S)-3-Hydroxyadipyl-CoA + NAD+ <=> 3-Oxoadipyl-CoA + NADH + H+ (R06941, EC 1.1.1.157). Catalysed by 3-hydroxybutyryl-CoA dehydrogenase: D4A81_11720.
- Nicotinate D-ribonucleotide <=> Deamino-NAD+. ATP + Nicotinate D-ribonucleotide <=> Diphosphate + Deamino-NAD+ (R03005, EC 2.7.7.18). Catalysed by nicotinate-nucleotide adenylyltransferase: nadD (D4A81_07075).
- Deamino-NAD+ <=> NAD+. ATP + Deamino-NAD+ + L-Glutamine + H2O <=> AMP + Diphosphate + NAD+ + L-Glutamate (R00257, EC 6.3.5.1). Catalysed by NAD+ synthase (glutamine-hydrolysing): D4A81_08650.
- Oxaloacetate + Propanoyl-CoA <=> 2-Methylcitrate. 2-Methylcitrate + CoA <=> Propanoyl-CoA + Oxaloacetate + H2O (R00931, EC 2.3.3.5). Catalysed by 2-methylcitrate synthase: D4A81_04335, D4A81_06885.
- L-Leucine <=> 4-Methyl-2-oxopentanoate. L-Leucine + 2-Oxoglutarate <=> 4-Methyl-2-oxopentanoate + L-Glutamate (R01090, EC 2.6.1.42). Catalysed by branched-chain amino acid aminotransferase: D4A81_07435.
- Oxaloacetate <=> L-Aspartate. L-Aspartate + 2-Oxoglutarate <=> Oxaloacetate + L-Glutamate (R00355, EC 2.6.1.1). Catalysed by aspartate aminotransferase: D4A81_05795.
- Anthraniloyl-CoA <=> 2-Methylquinolin-4-ol. Anthraniloyl-CoA + 2 Malonyl-CoA <=> 2-Methylquinolin-4-ol + 3 CO2 + 3 CoA (R12049, EC 2.3.1.-). Catalysed by acyl carrier protein: acpP (D4A81_08090), acpP (D4A81_11675).
- Indoleglycerol phosphate <=> Indole. Indoleglycerol phosphate <=> Indole + D-Glyceraldehyde 3-phosphate (R02340, EC 4.2.1.20). Catalysed by tryptophan synthase alpha chain: D4A81_12415; tryptophan synthase beta chain: trpB; tryptophan synthase beta chain: D4A81_11495.
- 5,10-Methylenetetrahydrofolate <=> 5-Methyltetrahydrofolate. 5-Methyltetrahydrofolate + NAD+ <=> 5,10-Methylenetetrahydrofolate + NADH + H+ (R07168, EC 1.5.1.54). Catalysed by methionine synthase / methylenetetrahydrofolate reductase (NADH): D4A81_08340.
- 2-Oxo-3-hydroxy-4-phosphobutanoate <=> O-Phospho-4-hydroxy-L-threonine. O-Phospho-4-hydroxy-L-threonine + 2-Oxoglutarate <=> 2-Oxo-3-hydroxy-4-phosphobutanoate + L-Glutamate (R05085, EC 2.6.1.52). Catalysed by phosphoserine aminotransferase: serC.
- Thiamin monophosphate <=> Thiamine. Thiamin monophosphate + H2O <=> Thiamine + Orthophosphate (R02135, EC 3.1.3.100). Catalysed by ribosome biogenesis GTPase / thiamine phosphate phosphatase: rsgA (D4A81_03850).
- Thiamine <=> Thiamin diphosphate. ATP + Thiamine <=> AMP + Thiamin diphosphate (R00619, EC 2.7.6.2). Catalysed by thiamine pyrophosphokinase: D4A81_03860.
- 2-trans,6-trans-Farnesal <=> Farnesoic acid. 2-trans,6-trans-Farnesal + NAD+ + H2O <=> Farnesoic acid + NADH + H+ (R08146, EC 1.2.1.3). Catalysed by aldehyde dehydrogenase (NAD+): D4A81_01870, D4A81_05130.
- 5,6-Dihydrouracil <=> 3-Ureidopropionate. 5,6-Dihydrouracil + H2O <=> 3-Ureidopropionate (R02269, EC 3.5.2.2). Catalysed by dihydropyrimidinase: hydA (D4A81_10545).
- (R)-5,6-Dihydrothymine <=> (R)-3-Ureidoisobutyrate. (R)-5,6-Dihydrothymine + H2O <=> (R)-3-Ureidoisobutyrate (R03055, EC 3.5.2.2). Catalysed by dihydropyrimidinase: hydA.
- Dethiobiotin <=> Biotin. Dethiobiotin + Sulfur donor + 2 S-Adenosyl-L-methionine + 2 e- + 2 H+ <=> Biotin + 2 L-Methionine + 2 5'-Deoxyadenosine (R01078, EC 2.8.1.6). Catalysed by biotin synthase: hydE (D4A81_03565).
- Starch <=> Maltodextrin. Starch + n H2O <=> (n+1) Maltodextrin (R11261, EC 3.2.1.68). Catalysed by isoamylase: D4A81_12220.
- L-Threonine <=> 2-Oxobutanoate. L-Threonine <=> 2-Oxobutanoate + Ammonia (R00996, EC 4.3.1.19). Catalysed by threonine dehydratase: D4A81_08070.
- dUTP <=> dUMP. dUTP + H2O <=> dUMP + Diphosphate (R02100, EC 3.6.1.23). Catalysed by dUTP diphosphatase: D4A81_11605.
- Ammonia <=> L-Glutamine. ATP + L-Glutamate + Ammonia <=> ADP + Orthophosphate + L-Glutamine (R00253, EC 6.3.1.2). Catalysed by glutamine synthetase: glnA (D4A81_01540), D4A81_07975.
- Sedoheptulose 7-phosphate <=> D-glycero-beta-D-manno-Heptose 7-phosphate (R05645, EC 5.3.1.28). Catalysed by D-sedoheptulose 7-phosphate isomerase: D4A81_02555.
- Propanoyl-CoA <=> Propenoyl-CoA. Electron-transferring flavoprotein + Propanoyl-CoA <=> Reduced electron-transferring flavoprotein + Propenoyl-CoA (R04432, EC 1.3.8.1). Catalysed by butyryl-CoA dehydrogenase: D4A81_03350, D4A81_11715, D4A81_12765.
- O-Phospho-L-homoserine <=> L-Threonine. O-Phospho-L-homoserine + H2O <=> L-Threonine + Orthophosphate (R01466, EC 4.2.3.1). Catalysed by threonine synthase: D4A81_05455.
- L-Ribulose 5-phosphate <=> D-Xylulose 5-phosphate (R05850, EC 5.1.3.4). Catalysed by L-ribulose-5-phosphate 4-epimerase: D4A81_11925.
- D-Galacturonate <=> D-Tagaturonate (R01983, EC 5.3.1.12). Catalysed by glucuronate isomerase: D4A81_10780.
- GTP <=> (8S)-3',8-Cyclo-7,8-dihydroguanosine 5'-triphosphate. GTP + S-Adenosyl-L-methionine + Reduced acceptor <=> (8S)-3',8-Cyclo-7,8-dihydroguanosine 5'-triphosphate + 5'-Deoxyadenosine + L-Methionine + Acceptor (R09394, EC 4.1.99.22). Catalysed by GTP 3',8-cyclase: moaA (D4A81_10530).
- (8S)-3',8-Cyclo-7,8-dihydroguanosine 5'-triphosphate <=> Precursor Z. (8S)-3',8-Cyclo-7,8-dihydroguanosine 5'-triphosphate + H2O <=> Precursor Z + Diphosphate (R11372, EC 4.6.1.17). Catalysed by cyclic pyranopterin monophosphate synthase: moaC (D4A81_10505).
- Molybdopterin <=> Adenylated molybdopterin. ATP + Molybdopterin <=> Diphosphate + Adenylated molybdopterin (R09726, EC 2.7.7.75). Catalysed by molybdopterin adenylyltransferase: D4A81_10525.
- L-Serine <=> Pyruvate. L-Serine <=> Pyruvate + Ammonia (R00220, EC 4.3.1.17, 4.3.1.19). Catalysed by L-serine dehydratase: sdaAB (D4A81_06150), sdaAA (D4A81_06155); threonine dehydratase: D4A81_08070.
- 3-Aminopropanal <=> beta-Alanine. 3-Aminopropanal + NAD+ + H2O <=> beta-Alanine + NADH + H+ (R00904, EC 1.2.1.3). Catalysed by aldehyde dehydrogenase (NAD+): D4A81_01870, D4A81_05130.
- UMP <=> UDP. ATP + UMP <=> ADP + UDP (R00158, EC 2.7.4.22). Catalysed by uridylate kinase: pyrH (D4A81_06005).
- N4-Acetylaminobutanal <=> 4-Acetamidobutanoate. N4-Acetylaminobutanal + NAD+ + H2O <=> 4-Acetamidobutanoate + NADH + H+ (R05050, EC 1.2.1.3). Catalysed by aldehyde dehydrogenase (NAD+): D4A81_01870, D4A81_05130.
- 1-Acyl-sn-glycerol 3-phosphate <=> Phosphatidate. Phosphatidate + CoA <=> 1-Acyl-sn-glycerol 3-phosphate + Acyl-CoA (R02241, EC 2.3.1.51). Catalysed by 1-acyl-sn-glycerol-3-phosphate acyltransferase: D4A81_05735.
- 2,5-Dioxopentanoate <=> 2-Oxoglutarate. 2,5-Dioxopentanoate + NADP+ + H2O <=> 2-Oxoglutarate + NADPH + H+ (R00264, EC 1.2.1.3). Catalysed by aldehyde dehydrogenase (NAD+): D4A81_01870, D4A81_05130.
- (S)-1-Pyrroline-5-carboxylate <=> L-Proline. L-Proline + NAD+ <=> (S)-1-Pyrroline-5-carboxylate + NADH + H+ (R01248, EC 1.5.1.2). Catalysed by pyrroline-5-carboxylate reductase: proC.
- alpha-D-Glucose 6-phosphate <=> D-Glucose 1-phosphate. D-Glucose 1-phosphate <=> alpha-D-Glucose 6-phosphate (R00959, EC 5.4.2.2). Catalysed by phosphoglucomutase: D4A81_04015.
- L-Arogenate <=> L-Phenylalanine. L-Arogenate <=> L-Phenylalanine + H2O + CO2 (R00691, EC 4.2.1.51). Catalysed by chorismate mutase / prephenate dehydratase: D4A81_05740.
- UDP-alpha-D-galactose <=> UDP-alpha-D-galactofuranose (R00505, EC 5.4.99.9). Catalysed by UDP-galactopyranose mutase: glf (D4A81_01315), glf (D4A81_02480).
- D-Ribose 5-phosphate <=> 5-Phospho-alpha-D-ribose 1-diphosphate. ATP + D-Ribose 5-phosphate <=> AMP + 5-Phospho-alpha-D-ribose 1-diphosphate (R01049, EC 2.7.6.1). Catalysed by ribose-phosphate pyrophosphokinase: D4A81_03110, D4A81_07425.
- Malonyl-[acyl-carrier protein] + Hexadecanoyl-[acp] <=> 3-Oxostearoyl-[acp]. Hexadecanoyl-[acp] + Malonyl-[acyl-carrier protein] <=> 3-Oxostearoyl-[acp] + Acyl-carrier protein + CO2 (R07762, EC 2.3.1.179). Catalysed by 3-oxoacyl-[acyl-carrier-protein] synthase II: fabF.
- 3-Oxostearoyl-[acp] <=> (3R)-3-Hydroxyoctadecanoyl-[acyl-carrier protein]. 3-Oxostearoyl-[acp] + NADPH + H+ <=> (3R)-3-Hydroxyoctadecanoyl-[acyl-carrier protein] + NADP+ (R07763, EC 1.1.1.100). Catalysed by 3-oxoacyl-[acyl-carrier protein] reductase: D4A81_07115, fabG.
- (3R)-3-Hydroxyoctadecanoyl-[acyl-carrier protein] <=> (2E)-Octadecenoyl-[acp]. (3R)-3-Hydroxyoctadecanoyl-[acyl-carrier protein] <=> (2E)-Octadecenoyl-[acp] + H2O (R07764, EC 2.3.1.-, 4.2.1.-). Catalysed by 3-hydroxyacyl-[acyl-carrier-protein] dehydratase: fabZ.
- (2E)-Octadecenoyl-[acp] <=> Octadecanoyl-[acyl-carrier protein]. (2E)-Octadecenoyl-[acp] + NADH + H+ <=> Octadecanoyl-[acyl-carrier protein] + NAD+ (R07765, EC 1.3.1.9). Catalysed by enoyl-[acyl-carrier protein] reductase II: fabK.
- CoA <=> Acyl-carrier protein. CoA + Apo-[acyl-carrier protein] <=> Adenosine 3',5'-bisphosphate + Acyl-carrier protein (R01625, EC 2.7.8.7). Catalysed by holo-[acyl-carrier protein] synthase: acpS (D4A81_06325).
- Butanoyl-CoA <=> Acetoacetyl-CoA. Butanoyl-CoA + Acetoacetate <=> Butanoic acid + Acetoacetyl-CoA (R01365, EC 2.8.3.9). Catalysed by acetate CoA/acetoacetate CoA-transferase alpha subunit: D4A81_11735; acetate CoA/acetoacetate CoA-transferase beta subunit: D4A81_11740.
- Acetoacetyl-CoA <=> Acetoacetate. Acetoacetyl-CoA + Acetate <=> Acetoacetate + Acetyl-CoA (R01359, EC 2.8.3.8). Catalysed by acetate CoA/acetoacetate CoA-transferase alpha subunit: D4A81_11735; acetate CoA/acetoacetate CoA-transferase beta subunit: D4A81_11740.
- Acetoacetyl-CoA <=> (S)-3-Hydroxybutanoyl-CoA. (S)-3-Hydroxybutanoyl-CoA + NADP+ <=> Acetoacetyl-CoA + NADPH + H+ (R01976, EC 1.1.1.157). Catalysed by 3-hydroxybutyryl-CoA dehydrogenase: D4A81_11720.
- Propanoyl-CoA <=> Propanoyl phosphate. Propanoyl-CoA + Orthophosphate <=> Propanoyl phosphate + CoA (R00921, EC 2.3.1.8). Catalysed by phosphate acetyltransferase: pta.
- L-Glutamate <=> L-Glutamine. L-Glutamine + H2O <=> L-Glutamate + Ammonia (R00256, EC 6.3.5.5). Catalysed by carbamoyl-phosphate synthase large subunit: D4A81_01445; carbamoyl-phosphate synthase small subunit: D4A81_00430.
- L-Glutamate <=> D-Glutamate (R00260, EC 5.1.1.3). Catalysed by glutamate racemase: D4A81_12315.
- 2-Oxoglutarate <=> L-Glutamate. 2 L-Glutamate + NADP+ <=> L-Glutamine + 2-Oxoglutarate + NADPH + H+ (R00114, EC 1.4.1.13). Catalysed by glutamate synthase (NADPH) small chain: D4A81_04540, gltA.
- (4R)-4-Hydroxy-2-oxoglutarate <=> L-erythro-4-Hydroxyglutamate. L-erythro-4-Hydroxyglutamate + 2-Oxoglutarate <=> (4R)-4-Hydroxy-2-oxoglutarate + L-Glutamate (R05052, EC 2.6.1.1). Catalysed by aspartate aminotransferase: D4A81_05795.
- Pyridoxine <=> Pyridoxine phosphate. ATP + Pyridoxine <=> ADP + Pyridoxine phosphate (R01909, EC 2.7.1.35). Catalysed by pyridoxine kinase: D4A81_02030.
- Glycine <=> L-Threonine. L-Threonine <=> Glycine + Acetaldehyde (R00751, EC 4.1.2.48). Catalysed by threonine aldolase: D4A81_01270.
- Ammonia <=> Hydroxylamine. Ammonia + NAD+ + H2O <=> Hydroxylamine + NADH + H+ (R00143, EC 1.7.99.1). Catalysed by hydroxylamine reductase: D4A81_03675.
- Ammonia <=> Carbamoyl phosphate. ATP + Ammonia + HCO3- <=> ADP + Carbamoyl phosphate + H2O (R00150, EC 2.7.2.2). Catalysed by carbamate kinase: D4A81_10805, arcC (D4A81_11215).
- Acetaldehyde <=> Acetate. Acetaldehyde + NAD+ + H2O <=> Acetate + NADH + H+ (R00710, EC 1.2.1.3). Catalysed by aldehyde dehydrogenase (NAD+): D4A81_01870, D4A81_05130.
- (S)-Lactate <=> Lactoyl-CoA. Lactoyl-CoA + Propanoate <=> (S)-Lactate + Propanoyl-CoA (R01449, EC 2.8.3.1). Catalysed by propionate CoA-transferase: D4A81_03335.
- Pyruvate <=> Acetyl-CoA. Acetyl-CoA + Formate <=> CoA + Pyruvate (R00212, EC 2.3.1.54). Catalysed by formate C-acetyltransferase: pflB (D4A81_06730).
- Pyruvate <=> (S)-Lactate. (S)-Lactate + NAD+ <=> Pyruvate + NADH + H+ (R00703, EC 1.1.1.27). Catalysed by L-lactate dehydrogenase: D4A81_03320.
- Pyruvate <=> L-Cysteine. L-Cysteine + H2O <=> Hydrogen sulfide + Pyruvate + Ammonia (R00782, EC 4.4.1.13). Catalysed by cysteine-S-conjugate beta-lyase: D4A81_01650.
- L-Cystine <=> Thiocysteine. L-Cystine + H2O <=> Pyruvate + Ammonia + Thiocysteine (R02408, EC 4.4.1.13). Catalysed by cysteine-S-conjugate beta-lyase: D4A81_01650.
- L-Cysteate <=> 3-Sulfopyruvate. L-Cysteate + 2-Oxoglutarate <=> 3-Sulfopyruvate + L-Glutamate (R02433, EC 2.6.1.1). Catalysed by aspartate aminotransferase: D4A81_05795.
- D-Alanine <=> D-Alanyl-D-alanine. ATP + 2 D-Alanine <=> ADP + Orthophosphate + D-Alanyl-D-alanine (R01150, EC 6.3.2.4). Catalysed by D-alanine-D-alanine ligase: D4A81_12320.
- 3-Sulfinylpyruvate <=> 3-Sulfino-L-alanine. 3-Sulfino-L-alanine + 2-Oxoglutarate <=> 3-Sulfinylpyruvate + L-Glutamate (R02619, EC 2.6.1.1). Catalysed by aspartate aminotransferase: D4A81_05795.
- L-Cysteine + [Enzyme]-cysteine <=> [Enzyme]-S-sulfanylcysteine. [Enzyme]-cysteine + L-Cysteine <=> [Enzyme]-S-sulfanylcysteine + L-Alanine (R07460, EC 2.8.1.7). Catalysed by cysteine desulfurase: D4A81_02665, D4A81_08335.
- Mercaptopyruvate <=> L-Cysteine. L-Cysteine + 2-Oxoglutarate <=> Mercaptopyruvate + Glutamate (R00896, EC 2.6.1.1). Catalysed by aspartate aminotransferase: D4A81_05795.
- Phosphoenolpyruvate <=> Pyruvate. Nucleoside triphosphate + Pyruvate <=> NDP + Phosphoenolpyruvate (R02320, EC 2.7.1.40). Catalysed by pyruvate kinase: pyk.
- Oxaloacetate <=> Pyruvate. Oxaloacetate + 2 Sodium cation <=> Pyruvate + CO2 + 2 Sodium cation (R12212, EC 7.2.4.2). Catalysed by oxaloacetate decarboxylase (Na+ extruding) subunit alpha: D4A81_07580; carboxybiotin decarboxylase: D4A81_07585.
- (S)-Malate <=> (S)-Lactate. (S)-Malate <=> (S)-Lactate + CO2 (R11074, EC 4.1.1.101). Catalysed by malolactic enzyme: D4A81_00020.
- 2-Methylpropanoyl-CoA <=> 2-Methylprop-2-enoyl-CoA. 2-Methylpropanoyl-CoA + Acceptor <=> 2-Methylprop-2-enoyl-CoA + Reduced acceptor (R02661, EC 1.3.8.1). Catalysed by butyryl-CoA dehydrogenase: D4A81_03350, D4A81_11715, D4A81_12765.
- (S)-Methylmalonate semialdehyde <=> Methylmalonate. (S)-Methylmalonate semialdehyde + NAD+ + H2O <=> Methylmalonate + NADH + H+ (R03869, EC 1.2.1.3). Catalysed by aldehyde dehydrogenase (NAD+): D4A81_01870, D4A81_05130.
- Mandelonitrile <=> Prunasin. Prunasin + H2O <=> Mandelonitrile + D-Glucose (R02558, EC 3.2.1.21). Catalysed by beta-glucosidase: D4A81_01975, D4A81_01985, D4A81_11510.
- Prunasin <=> Amygdalin. Prunasin + D-Glucose <=> Amygdalin + H2O (R02985, EC 3.2.1.21). Catalysed by beta-glucosidase: D4A81_01975, D4A81_01985, D4A81_11510.
- Quercetin <=> Isoquercitrin. Isoquercitrin + H2O <=> Quercetin + beta-D-Glucose (R13065, EC 3.2.1.21). Catalysed by beta-glucosidase: D4A81_01975, D4A81_01985, D4A81_11510.
- Glycerone phosphate <=> Methylglyoxal. Glycerone phosphate <=> Methylglyoxal + Orthophosphate (R01016, EC 4.2.3.3). Catalysed by methylglyoxal synthase: D4A81_05350, D4A81_10485.
- D-Fructose 6-phosphate <=> D-Fructose 1,6-bisphosphate. Diphosphate + D-Fructose 6-phosphate <=> Orthophosphate + D-Fructose 1,6-bisphosphate (R00764, EC 2.7.1.90). Catalysed by ATP-dependent phosphofructokinase / diphosphate-dependent phosphofructokinase: D4A81_00640, D4A81_08145.
- GTP <=> Guanosine 3'-diphosphate 5'-triphosphate. ATP + GTP <=> AMP + Guanosine 3'-diphosphate 5'-triphosphate (R00429, EC 2.7.6.5). Catalysed by GTP diphosphokinase / guanosine-3',5'-bis(diphosphate) 3'-diphosphatase: D4A81_06160; GTP pyrophosphokinase: D4A81_06525, D4A81_12280.
- Guanosine 3'-diphosphate 5'-triphosphate <=> Guanosine 3',5'-bis(diphosphate). Guanosine 3'-diphosphate 5'-triphosphate + H2O <=> Guanosine 3',5'-bis(diphosphate) + Orthophosphate (R03409, EC 3.6.1.11, 3.6.1.40). Catalysed by exopolyphosphatase / guanosine-5'-triphosphate,3'-diphosphate pyrophosphatase: D4A81_05750.
- Guanosine 3',5'-bis(diphosphate) <=> GDP. Guanosine 3',5'-bis(diphosphate) + H2O <=> GDP + Diphosphate (R00336, EC 3.1.7.2). Catalysed by GTP diphosphokinase / guanosine-3',5'-bis(diphosphate) 3'-diphosphatase: D4A81_06160.
- GDP <=> GTP. GTP + Pyruvate <=> GDP + Phosphoenolpyruvate (R00430, EC 2.7.1.40). Catalysed by pyruvate kinase: pyk.
- Guanine <=> GMP. GMP + Diphosphate <=> Guanine + 5-Phospho-alpha-D-ribose 1-diphosphate (R01229, EC 2.4.2.22, 2.4.2.8). Catalysed by hypoxanthine phosphoribosyltransferase: hpt (D4A81_01140); xanthine phosphoribosyltransferase: D4A81_12695.
- Xanthine <=> Xanthosine 5'-phosphate. Xanthosine 5'-phosphate + Diphosphate <=> Xanthine + 5-Phospho-alpha-D-ribose 1-diphosphate (R02142, EC 2.4.2.22, 2.4.2.8). Catalysed by hypoxanthine phosphoribosyltransferase: hpt; xanthine phosphoribosyltransferase: D4A81_12695.
- Xanthosine <=> Xanthine. Xanthosine + Orthophosphate <=> Xanthine + alpha-D-Ribose 1-phosphate (R02297, EC 2.4.2.1). Catalysed by purine-nucleoside phosphorylase: D4A81_07605.
- dGTP <=> dGMP. dGTP + H2O <=> dGMP + Diphosphate (R01855, EC 3.6.1.-). Catalysed by XTP/dITP diphosphohydrolase: rdgB (D4A81_12710).
- dGTP <=> Deoxyguanosine. dGTP + H2O <=> Deoxyguanosine + Triphosphate (R01856, EC 3.1.5.1). Catalysed by dGTPase: D4A81_05540.
- Deoxyguanosine <=> Guanine. Deoxyguanosine + Orthophosphate <=> Guanine + 2-Deoxy-D-ribose 1-phosphate (R01969, EC 2.4.2.1). Catalysed by purine-nucleoside phosphorylase: D4A81_07605.
- GTP <=> dGTP. GTP + Formate <=> dGTP + CO2 + H2O (R11633, EC 1.1.98.6). Catalysed by ribonucleoside-triphosphate reductase (formate): nrdD (D4A81_10665), D4A81_11980.
- Dihydrofolate <=> Folate. Dihydrofolate + NAD+ <=> Folate + NADH + H+ (R02235, EC 1.5.1.3). Catalysed by dihydrofolate reductase: D4A81_07795.
- Folate <=> Tetrahydrofolate. Tetrahydrofolate + 2 NAD+ <=> Folate + 2 NADH + 2 H+ (R00937, EC 1.5.1.3). Catalysed by dihydrofolate reductase: D4A81_07795.
- Folinic acid <=> 5,10-Methenyltetrahydrofolate. ATP + Folinic acid + H+ <=> ADP + Orthophosphate + 5,10-Methenyltetrahydrofolate (R02301, EC 6.3.3.2). Catalysed by 5-formyltetrahydrofolate cyclo-ligase: D4A81_05295.
- Tetrahydrofolate <=> 10-Formyltetrahydrofolate. L-Methionyl-tRNA + 10-Formyltetrahydrofolate <=> Tetrahydrofolate + N-Formylmethionyl-tRNA (R03940, EC 2.1.2.9). Catalysed by methionyl-tRNA formyltransferase: D4A81_03820.
- Tetrahydrofolate <=> 5,10-Methenyltetrahydrofolate. 5'-Phosphoribosylglycinamide + 5,10-Methenyltetrahydrofolate + H2O <=> 5'-Phosphoribosyl-N-formylglycinamide + Tetrahydrofolate (R04326, EC 2.1.2.2). Catalysed by phosphoribosylglycinamide formyltransferase 1: D4A81_03060.
- Folate <=> Tetrahydrofolate. Tetrahydrofolate + 2 NADP+ <=> Folate + 2 NADPH + 2 H+ (R00940, EC 1.5.1.3). Catalysed by dihydrofolate reductase: D4A81_07795.
- Dihydrofolate <=> Folate. Dihydrofolate + NADP+ <=> Folate + NADPH + H+ (R02236, EC 1.5.1.3). Catalysed by dihydrofolate reductase: D4A81_07795.
- L-Methionine <=> Methanethiol. O-Acetyl-L-homoserine + Methanethiol <=> L-Methionine + Acetate (R00651, EC 2.5.1.49). Catalysed by O-acetylhomoserine (thiol)-lyase: D4A81_04955.
- P1,P4-Bis(5'-adenosyl)tetraphosphate <=> ADP. P1,P4-Bis(5'-adenosyl)tetraphosphate + H2O <=> 2 ADP (R00125, EC 3.6.1.41). Catalysed by bis(5'-nucleosyl)-tetraphosphatase (symmetrical): D4A81_07070.
- Adenosine <=> Adenine. Adenosine + Orthophosphate <=> Adenine + alpha-D-Ribose 1-phosphate (R01561, EC 2.4.2.1). Catalysed by purine-nucleoside phosphorylase: D4A81_07605; purine-nucleoside/S-methyl-5'-thioadenosine phosphorylase / adenosine deaminase: pgeF.
- AMP <=> Adenine. AMP + Diphosphate <=> Adenine + 5-Phospho-alpha-D-ribose 1-diphosphate (R00190, EC 2.4.2.7). Catalysed by adenine phosphoribosyltransferase: D4A81_10105.
- dATP <=> dADP. dATP + Pyruvate <=> dADP + Phosphoenolpyruvate (R01138, EC 2.7.1.40). Catalysed by pyruvate kinase: pyk.
- dADP <=> dAMP. ATP + dAMP <=> ADP + dADP (R01547, EC 2.7.4.3). Catalysed by adenylate kinase: D4A81_03495.
- Deoxyadenosine <=> Deoxyinosine. Deoxyadenosine + H2O <=> Deoxyinosine + Ammonia (R02556, EC 3.5.4.4). Catalysed by adenosine deaminase: add.
- Deoxyadenosine <=> Adenine. Deoxyadenosine + Orthophosphate <=> Adenine + 2-Deoxy-D-ribose 1-phosphate (R02557, EC 2.4.2.1). Catalysed by purine-nucleoside phosphorylase: D4A81_07605.
- ATP <=> dATP. ATP + Formate <=> dATP + CO2 + H2O (R11634, EC 1.1.98.6). Catalysed by ribonucleoside-triphosphate reductase (formate): nrdD, D4A81_11980.
- Cob(I)yrinate a,c diamide <=> Adenosyl cobyrinate a,c diamide. Cob(I)yrinate a,c diamide + ATP <=> Adenosyl cobyrinate a,c diamide + Triphosphate (R05220, EC 2.5.1.17). Catalysed by cob(I)alamin adenosyltransferase: D4A81_03640.
- 1-(5'-Phosphoribosyl)-5-amino-4-imidazolecarboxamide <=> 5-Amino-4-imidazolecarboxyamide. 1-(5'-Phosphoribosyl)-5-amino-4-imidazolecarboxamide + Diphosphate <=> 5-Amino-4-imidazolecarboxyamide + 5-Phospho-alpha-D-ribose 1-diphosphate (R04378, EC 2.4.2.7). Catalysed by adenine phosphoribosyltransferase: D4A81_10105.
- Hypoxanthine <=> Adenine. Adenine + H2O <=> Hypoxanthine + Ammonia (R01244, EC 3.5.4.2). Catalysed by adenine deaminase: ade (D4A81_03245).
- Hypoxanthine <=> Deoxyinosine. Deoxyinosine + Orthophosphate <=> Hypoxanthine + 2-Deoxy-D-ribose 1-phosphate (R02748, EC 2.4.2.1). Catalysed by purine-nucleoside phosphorylase: D4A81_07605.
- IMP <=> Hypoxanthine. IMP + Diphosphate <=> Hypoxanthine + 5-Phospho-alpha-D-ribose 1-diphosphate (R01132, EC 2.4.2.8). Catalysed by hypoxanthine phosphoribosyltransferase: hpt.
- Dimethylallyl diphosphate <=> tRNA containing 6-isopentenyladenosine. Dimethylallyl diphosphate + tRNA adenine <=> Diphosphate + tRNA containing 6-isopentenyladenosine (R01122, EC 2.5.1.75). Catalysed by tRNA dimethylallyltransferase: miaA (D4A81_05315).
- 2-Oxobutanoate <=> Propanoyl-CoA. 2-Oxobutanoate + CoA <=> Propanoyl-CoA + Formate (R06987, EC 2.3.1.54). Catalysed by formate C-acetyltransferase: pflB.
- alpha-D-Glucose <=> D-Fructose (R00878, EC 5.3.1.5). Catalysed by xylose isomerase: xylA (D4A81_06830).
- D-Fructose <=> D-Fructose 6-phosphate. ATP + D-Fructose <=> ADP + D-Fructose 6-phosphate (R00760, EC 2.7.1.4). Catalysed by fructokinase: D4A81_03970.
- D-Fructose 1-phosphate <=> Glycerone phosphate. D-Fructose 1-phosphate <=> Glycerone phosphate + D-Glyceraldehyde (R02568, EC 4.1.2.13). Catalysed by fructose-bisphosphate aldolase, class II: fba, D4A81_11570, D4A81_12735.
- D-Fructose 1-phosphate <=> D-Fructose 1,6-bisphosphate. ATP + D-Fructose 1-phosphate <=> ADP + D-Fructose 1,6-bisphosphate (R13203, EC 2.7.1.56). Catalysed by 1-phosphofructokinase: pfkB (D4A81_09515).
- D-Fructose <=> D-Fructose 1-phosphate. Protein N(pi)-phospho-L-histidine + D-Fructose <=> Protein histidine + D-Fructose 1-phosphate (R03232, EC 2.7.1.202). Catalysed by fructose PTS system EIIBC or EIIC component: D4A81_09510.
- alpha-D-Glucose <=> beta-D-Glucose (R01602, EC 5.1.3.3). Catalysed by aldose 1-epimerase: D4A81_05490.
- beta-D-Glucose <=> beta-D-Glucose 6-phosphate. ATP + beta-D-Glucose <=> ADP + beta-D-Glucose 6-phosphate (R01600, EC 2.7.1.2). Catalysed by glucokinase: D4A81_00990.
- alpha-D-Glucose <=> Dextrin. Dextrin + H2O <=> D-Glucose + Dextrin (R01791, EC 3.2.1.10). Catalysed by oligo-1,6-glucosidase: D4A81_12560, D4A81_12585.
- CTP <=> CMP. CTP + H2O <=> CMP + Diphosphate (R00515, EC 3.6.1.-). Catalysed by nucleoside triphosphate pyrophosphatase: maf (D4A81_08240).
- Cytidine <=> Uridine. Cytidine + H2O <=> Uridine + Ammonia (R01878, EC 3.5.4.5). Catalysed by cytidine deaminase: cdd (D4A81_06790).
- CMP <=> Cytidine. ATP + Cytidine <=> ADP + CMP (R00513, EC 2.7.1.48). Catalysed by uridine kinase: D4A81_07430.
- CMP <=> Cytidine. UTP + Cytidine <=> UDP + CMP (R00516). Catalysed by uridine kinase: D4A81_07430.
- CMP <=> Cytidine. GTP + Cytidine <=> GDP + CMP (R00517, EC 2.7.1.48). Catalysed by uridine kinase: D4A81_07430.
- CMP <=> Cytidine. dATP + Cytidine <=> dADP + CMP (R01548). Catalysed by uridine kinase: D4A81_07430.
- CMP <=> Cytidine. dGTP + Cytidine <=> dGDP + CMP (R02091). Catalysed by uridine kinase: D4A81_07430.
- CMP <=> Cytidine. dCTP + Cytidine <=> dCDP + CMP (R02371). Catalysed by uridine kinase: D4A81_07430.
- CMP <=> Cytidine. dUTP + Cytidine <=> dUDP + CMP (R02372). Catalysed by uridine kinase: D4A81_07430.
- CDP <=> CMP. ATP + CMP <=> ADP + CDP (R00512, EC 2.7.4.25). Catalysed by CMP/dCMP kinase: D4A81_08125.
- dUMP <=> dCMP. dCMP + H2O <=> dUMP + Ammonia (R01663, EC 3.5.4.12). Catalysed by dCMP deaminase: D4A81_08700.
- dUTP <=> UTP. UTP + Formate <=> dUTP + CO2 + H2O (R11635, EC 1.1.98.6). Catalysed by ribonucleoside-triphosphate reductase (formate): nrdD, D4A81_11980.
- CTP <=> dCTP. CTP + Formate <=> dCTP + CO2 + H2O (R11636, EC 1.1.98.6). Catalysed by ribonucleoside-triphosphate reductase (formate): nrdD, D4A81_11980.
- L-Lysine <=> (3S)-3,6-Diaminohexanoate (R00461, EC 5.4.3.2). Catalysed by lysine 2,3-aminomutase: ablA (D4A81_03625).
- (3S)-3,6-Diaminohexanoate <=> (3S,5S)-3,5-Diaminohexanoate (R03275, EC 5.4.3.3). Catalysed by beta-lysine 5,6-aminomutase alpha subunit: D4A81_03630; beta-lysine 5,6-aminomutase beta subunit: D4A81_03635.
- (3S,5S)-3,5-Diaminohexanoate <=> (S)-5-Amino-3-oxohexanoic acid. (3S,5S)-3,5-Diaminohexanoate + H2O + NAD+ <=> (S)-5-Amino-3-oxohexanoic acid + Ammonia + NADH + H+ (R03349, EC 1.4.1.11). Catalysed by L-erythro-3,5-diaminohexanoate dehydrogenase: D4A81_03620.
- (S)-5-Amino-3-oxohexanoic acid <=> L-3-Aminobutyryl-CoA. (S)-5-Amino-3-oxohexanoic acid + Acetyl-CoA <=> L-3-Aminobutyryl-CoA + Acetoacetate (R10564, EC 2.3.1.247). Catalysed by 3-keto-5-aminohexanoate cleavage enzyme: D4A81_03615.
- L-3-Aminobutyryl-CoA <=> Crotonoyl-CoA. L-3-Aminobutyryl-CoA <=> Crotonoyl-CoA + Ammonia (R03030, EC 4.3.1.14). Catalysed by 3-aminobutyryl-CoA ammonia-lyase: D4A81_03610.
- Glutaconyl-1-CoA <=> Crotonoyl-CoA. Glutaconyl-1-CoA <=> Crotonoyl-CoA + CO2 (R03028, EC 1.3.8.6, 7.2.4.5). Catalysed by carboxybiotin decarboxylase: D4A81_07585.
- D-Lysine <=> (2R,5S)-2,5-Diaminohexanoate (R02852, EC 5.4.3.3). Catalysed by beta-lysine 5,6-aminomutase alpha subunit: D4A81_03630; beta-lysine 5,6-aminomutase beta subunit: D4A81_03635.
- L-Serine <=> Dehydroalanine. L-Serine <=> Dehydroalanine + H2O (R00590, EC 4.3.1.17). Catalysed by L-serine dehydratase: sdaAB, sdaAA.
- L-Serine <=> 5,10-Methylenetetrahydromethanopterin. L-Serine + 5,6,7,8-Tetrahydromethanopterin <=> 5,10-Methylenetetrahydromethanopterin + Glycine + H2O (R09099, EC 2.1.2.1). Catalysed by glycine hydroxymethyltransferase: D4A81_10110.
- Hydroxyproline <=> L-1-Pyrroline-3-hydroxy-5-carboxylate. Hydroxyproline + NAD+ <=> L-1-Pyrroline-3-hydroxy-5-carboxylate + NADH + H+ (R03291, EC 1.5.1.2). Catalysed by pyrroline-5-carboxylate reductase: proC.
- Hydroxyproline <=> L-1-Pyrroline-3-hydroxy-5-carboxylate. Hydroxyproline + NADP+ <=> L-1-Pyrroline-3-hydroxy-5-carboxylate + NADPH + H+ (R03293, EC 1.5.1.2). Catalysed by pyrroline-5-carboxylate reductase: proC.
- alpha-D-Ribose 1-phosphate <=> D-Ribose 5-phosphate (R01057, EC 5.4.2.2, 5.4.2.7). Catalysed by phosphoglucomutase: D4A81_04015; phosphopentomutase: D4A81_07610.
- UMP <=> UTP. UTP + H2O <=> UMP + Diphosphate (R00662, EC 3.6.1.-). Catalysed by nucleoside triphosphate pyrophosphatase: maf.
- UMP <=> Uracil. UMP + Diphosphate <=> Uracil + 5-Phospho-alpha-D-ribose 1-diphosphate (R00966, EC 2.4.2.9). Catalysed by uracil phosphoribosyltransferase: D4A81_06130.
- UMP <=> Uridine. UTP + Uridine <=> UDP + UMP (R00967). Catalysed by uridine kinase: D4A81_07430.
- UMP <=> Uridine. GTP + Uridine <=> GDP + UMP (R00968, EC 2.7.1.48). Catalysed by uridine kinase: D4A81_07430.
- UMP <=> Uridine. ITP + Uridine <=> IDP + UMP (R00970). Catalysed by uridine kinase: D4A81_07430.
- UMP <=> Uridine. dGTP + Uridine <=> dGDP + UMP (R01880). Catalysed by uridine kinase: D4A81_07430.
- UMP <=> Uridine. dTTP + Uridine <=> dTDP + UMP (R02097). Catalysed by uridine kinase: D4A81_07430.
- UMP <=> Uridine. dCTP + Uridine <=> dCDP + UMP (R02327). Catalysed by uridine kinase: D4A81_07430.
- UMP <=> Uridine. dUTP + Uridine <=> dUDP + UMP (R02332). Catalysed by uridine kinase: D4A81_07430.
- Thiamin diphosphate <=> Thiamin monophosphate. Thiamin diphosphate + H2O <=> Thiamin monophosphate + Orthophosphate (R00615, EC 3.6.1.-). Catalysed by ribosome biogenesis GTPase / thiamine phosphate phosphatase: rsgA.
- Thiamin diphosphate <=> Thiamin triphosphate. Thiamin diphosphate + ADP <=> Thiamin triphosphate + AMP (R11319, EC 2.7.4.3). Catalysed by adenylate kinase: D4A81_03495.
- 2,4,6/3,5-Pentahydroxycyclohexanone <=> 3D-3,5/4-Trihydroxycyclohexane-1,2-dione. 2,4,6/3,5-Pentahydroxycyclohexanone <=> 3D-3,5/4-Trihydroxycyclohexane-1,2-dione + H2O (R02782, EC 4.2.1.44). Catalysed by inosose dehydratase: D4A81_10290.
- meso-2,6-Diaminoheptanedioate <=> UDP-N-acetylmuramoyl-L-alanyl-gamma-D-glutamyl-meso-2,6-diaminopimelate. ATP + UDP-N-acetylmuramoyl-L-alanyl-D-glutamate + meso-2,6-Diaminoheptanedioate <=> ADP + Orthophosphate + UDP-N-acetylmuramoyl-L-alanyl-gamma-D-glutamyl-meso-2,6-diaminopimelate (R02788, EC 6.3.2.13). Catalysed by UDP-N-acetylmuramoyl-L-alanyl-D-glutamate--2,6-diaminopimelate ligase: D4A81_03795.
- UDP-N-acetylmuramoyl-L-alanyl-gamma-D-glutamyl-meso-2,6-diaminopimelate <=> UDP-N-acetylmuramoyl-L-alanyl-D-glutamyl-6-carboxy-L-lysyl-D-alanyl-D-alanine. ATP + UDP-N-acetylmuramoyl-L-alanyl-gamma-D-glutamyl-meso-2,6-diaminopimelate + D-Alanyl-D-alanine <=> ADP + Orthophosphate + UDP-N-acetylmuramoyl-L-alanyl-D-glutamyl-6-carboxy-L-lysyl-D-alanyl-D-alanine (R04617, EC 6.3.2.10). Catalysed by UDP-N-acetylmuramoyl-tripeptide--D-alanyl-D-alanine ligase: murF (D4A81_03800).
